Terpenoid backbone biosynthesis in an organism or community that the file does not name
Subsystem of MEint3864_SEED_model (joshamilton/Hamilton_acI_2017), a genome-scale metabolic model of an organism or community that the file does not name. It holds 6 reactions and 3 genes.
The model file names no subsystems; reactions are grouped by the subsystem or pathway that their identifiers have in BiGG, VMH, KEGG or MetaCyc, so a group may be only a fragment of its pathway.

- 4--cytidine5-diphospho-2-C-methyl-D-erythritol + ATP ⇌ 2-phospho-4--cytidine5-diphospho-2-C-methyl-D-erythritol + ADP in the cytosol_0. ATP: 4-(Cytidine 5'-diphospho)-2-C-methyl-D-erythritol (EC 2.7.1.148), encoded by MEint3864_CDS_1244.
- H+ + 1-Hydroxy-2-methyl-2-butenyl 4-diphosphate + NADPH → Isopentenyldiphosphate + NADP + H2O in the cytosol_0. isopentenyl-diphosphate:NAD(P)+ oxidoreductase (EC 1.17.1.2), encoded by MEint3864_CDS_1334.
- H+ + 1-Hydroxy-2-methyl-2-butenyl 4-diphosphate + NADPH → NADP + H2O + DMAPP in the cytosol_0. dimethyallyl diphosphate:NADP+ oxidoreductase (EC 1.17.1.2), encoded by MEint3864_CDS_1334.
- NADP + 2-C-methyl-D-erythritol4-phosphate ⇌ H+ + 1-deoxy-D-xylulose5-phosphate + NADPH in the cytosol_0. 1-Deoxy-D-xylulose-5-phosphate isomeroreductase (EC 1.1.1.267), encoded by MEint3864_CDS_785.
- H+ + NADH + 1-Hydroxy-2-methyl-2-butenyl 4-diphosphate → Isopentenyldiphosphate + H2O + NAD in the cytosol_0. 1-hydroxy-2-methyl-2-(E)-butenyl 4-diphosphate reductase (ipdp) (EC 1.17.1.2), encoded by MEint3864_CDS_1334.
- H+ + NADH + 1-Hydroxy-2-methyl-2-butenyl 4-diphosphate → H2O + NAD + DMAPP in the cytosol_0. 1-hydroxy-2-methyl-2-(E)-butenyl 4-diphosphate reductase (dmpp) (EC 1.17.1.2), encoded by MEint3864_CDS_1334.